AGORA2 Escherichia coli TW07945: ROS detoxification
Organism: Escherichia coli TW07945
3 reactions and 7 genes.

1. Superoxide Dismutase, EC 1.15.1.1
   2 proton + 2 superoxide → Hydrogen peroxide + O2  (cytosol)
   Genes: ECTW07945_RS02455 or ECTW07945_RS14565 or (ECTW07945_RS14610 or ECTW07945_RS19075)
   KEGG R00275; MetaNetX MNXR104498

2. hydrogen peroxide reductase (thioredoxin), EC 1.11.1.7
   Hydrogen peroxide + Reduced thioredoxin → 2 Water + Oxidized thioredoxin  (cytosol)
   Genes: ECTW07945_RS03075
   MetaNetX MNXR84323

3. Hydrogen-Peroxide:Hydrogen-Peroxide Oxidoreductase Ec:1.11.1.6
   2 Hydrogen peroxide → 2 Water + O2  (cytosol)
   Genes: ECTW07945_RS14190 or ECTW07945_RS02260
   MetaNetX MNXR1045

Genes: ECTW07945_RS02455, ECTW07945_RS14565, ECTW07945_RS14610, ECTW07945_RS19075, ECTW07945_RS03075, ECTW07945_RS14190, ECTW07945_RS02260